Pathway: alpha-Linolenic acid metabolism - Pseudoalteromonas sp. NC201
KEGG pathway psen00592
Organism: Pseudoalteromonas sp. NC201 (Prokaryotes > Bacteria > other Gammaproteobacteria > Pseudoalteromonas)
Derived from the reference map by orthology, which does not show that the pathway is active here.
Class: Metabolism > Lipid metabolism

Reactions:
3-Oxo-OPC8-CoA => OPC6-CoA. OPC6-CoA + Acetyl-CoA <=> CoA + 3-Oxo-OPC8-CoA (R07891, EC 2.3.1.16). Catalysed by acetyl-CoA acyltransferase: fadA (PNC201_00045), fadI (PNC201_18050).
3-Oxo-OPC6-CoA => OPC4-CoA. OPC4-CoA + Acetyl-CoA <=> CoA + 3-Oxo-OPC6-CoA (R07895, EC 2.3.1.16). Catalysed by acetyl-CoA acyltransferase: fadA, fadI.
3-Oxo-OPC4-CoA => (+)-7-Isojasmonic acid CoA. (+)-7-Isojasmonic acid CoA + Acetyl-CoA <=> CoA + 3-Oxo-OPC4-CoA (R07899, EC 2.3.1.16). Catalysed by acetyl-CoA acyltransferase: fadA, fadI.
Phosphatidylcholine => (9Z,12Z,15Z)-Octadecatrienoic acid. Phosphatidylcholine + H2O <=> 1-Acyl-sn-glycero-3-phosphocholine + (9Z,12Z,15Z)-Octadecatrienoic acid (R07859, EC 3.1.1.4). Catalysed by phospholipase A1/A2: pldA (PNC201_01185).
Phosphatidylcholine => (9Z,12Z,15Z)-Octadecatrienoic acid. Phosphatidylcholine + H2O <=> 2-Acyl-sn-glycero-3-phosphocholine + (9Z,12Z,15Z)-Octadecatrienoic acid (R07860, EC 3.1.1.32). Catalysed by phospholipase A1/A2: pldA.
